142 (SBRG/bigg_models): Glycerophospholipid Metabolism (part 1 of 2)
Organism: an organism or community that the file does not name
246 reactions and 24 genes.

reaction | equation | compartment | EC | gene rule | PMID
Acyl-(acyl carrier protein):phosphate acyltransferase (C12:0) | Phosphate + H+ + Dodecanoyl-ACP (n-C12:0ACP) → Dodecanoly-phosphate (n-C12:0) + acyl carrier protein | cytosol | - | EcolC_2507 and EcolC_2511 | -
Acyl-phosphate:glycerol-3-phosphate acyltransferase (C12:0) | Glycerol 3-phosphate + Dodecanoly-phosphate (n-C12:0) → Phosphate + H+ + 1-dodecanoyl-sn-glycerol 3-phosphate | cytosol | - | EcolC_0640 | -
1-tetradecanoyl-sn-glycerol 3-phosphate O-acyltransferase (n-C12:0) | Dodecanoyl-ACP (n-C12:0ACP) + 1-dodecanoyl-sn-glycerol 3-phosphate → acyl carrier protein + 1,2-didodecanoyl-sn-glycerol 3-phosphate | cytosol | 2.3.1.51 | EcolC_0679 | -
CDP-diacylglycerol synthetase (n-C12:0) | H+ + 1,2-didodecanoyl-sn-glycerol 3-phosphate + CTP → Diphosphate + CDP-1,2-didodecanoylglycerol | cytosol | 2.7.7.41 | EcolC_3485 | -
CDP-Diacylglycerol pyrophostatase (n-C12:0) | H2O + CDP-1,2-didodecanoylglycerol → 2 H+ + 1,2-didodecanoyl-sn-glycerol 3-phosphate + CMP | cytosol | 3.6.1.26 | EcolC_4100 | -
Phosphatidate phosphatase (n-C12:0) | H2O + 1,2-didodecanoyl-sn-glycerol 3-phosphate → Phosphate + 1,2-Diacyl-sn-glycerol (didodecanoyl, n-C12:0) | cytosol | - | EcolC_2348 | -
Diacylglycerol kinase (n-C12:0) | 1,2-Diacyl-sn-glycerol (didodecanoyl, n-C12:0) + ATP → H+ + ADP + 1,2-didodecanoyl-sn-glycerol 3-phosphate | cytosol | - | EcolC_3986 | -
Phosphatidylglycerol synthase (n-C12:0) | CDP-1,2-didodecanoylglycerol + Glycerol 3-phosphate → H+ + Phosphatidylglycerophosphate (didodecanoyl, n-C12:0) + CMP | cytosol | 2.7.8.5 | EcolC_1727 | -
Phosphatidylglycerol phosphate phosphatase (n-C14:0) | Phosphatidylglycerophosphate (didodecanoyl, n-C12:0) + H2O → Phosphate + Phosphatidylglycerol (didodecanoyl, n-C12:0) | cytosol | 3.1.3.27 | EcolC_2348 or EcolC_3215 | -
Lysophospholipase L2 (acyltransferase, 2-acyl-glycerophosphoethanolamine, n-C12:0) | 2-Acyl-sn-glycero-3-phosphoethanolamine (n-C12:0) + Phosphatidylglycerol (didodecanoyl, n-C12:0) → sn-Glycero-3-phosphoethanolamine + acyl phosphatidylglycerol (n-C12:0) | cytosol | - | EcolC_4183 | -
Glycerophosphodiester phosphodiesterase (Glycerophosphoethanolamine) | sn-Glycero-3-phosphoethanolamine + H2O → H+ + Ethanolamine + Glycerol 3-phosphate | cytosol | 3.1.4.2, 3.1.4.46 | EcolC_0267 | -
Acyl-phosphate:glycerol-3-phosphate acyltransferase (C14:0) | Glycerol 3-phosphate + Tetradecanoyl-phosphate (n-C14:0) → Phosphate + H+ + 1-tetradecanoyl-sn-glycerol 3-phosphate | cytosol | - | EcolC_0640 | -
1-tetradecanoyl-sn-glycerol 3-phosphate O-acyltransferase (n-C14:0) | Myristoyl-ACP (n-C14:0ACP) + 1-tetradecanoyl-sn-glycerol 3-phosphate → 1,2-ditetradecanoyl-sn-glycerol 3-phosphate + acyl carrier protein | cytosol | 2.3.1.51 | EcolC_0679 | -
CDP-diacylglycerol synthetase (n-C14:0) | H+ + CTP + 1,2-ditetradecanoyl-sn-glycerol 3-phosphate → Diphosphate + CDP-1,2-ditetradecanoylglycerol | cytosol | 2.7.7.41 | EcolC_3485 | -
CDP-Diacylglycerol pyrophostatase (n-C14:0) | H2O + CDP-1,2-ditetradecanoylglycerol → 2 H+ + 1,2-ditetradecanoyl-sn-glycerol 3-phosphate + CMP | cytosol | 3.6.1.26 | EcolC_4100 | -
Phosphatidate phosphatase (n-C14:0) | H2O + 1,2-ditetradecanoyl-sn-glycerol 3-phosphate → Phosphate + 1,2-Diacyl-sn-glycerol (ditetradecanoyl, n-C14:0) | cytosol | - | EcolC_2348 | -
Diacylglycerol kinase (n-C14:0) | ATP + 1,2-Diacyl-sn-glycerol (ditetradecanoyl, n-C14:0) → ADP + H+ + 1,2-ditetradecanoyl-sn-glycerol 3-phosphate | cytosol | - | EcolC_3986 | -
Phosphatidylglycerol synthase (n-C14:0) | Glycerol 3-phosphate + CDP-1,2-ditetradecanoylglycerol → H+ + Phosphatidylglycerophosphate (ditetradecanoyl, n-C14:0) + CMP | cytosol | - | EcolC_1727 | -
Phosphatidylglycerol phosphate phosphatase (n-C14:0) | H2O + Phosphatidylglycerophosphate (ditetradecanoyl, n-C14:0) → Phosphate + Phosphatidylglycerol (ditetradecanoyl, n-C14:0) | cytosol | - | EcolC_2348 or EcolC_3215 | -
Lysophospholipase L2 (acyltransferase, 2-acyl-glycerophosphoethanolamine, n-C14:0) | 2-Acyl-sn-glycero-3-phosphoethanolamine (n-C14:0) + Phosphatidylglycerol (ditetradecanoyl, n-C14:0) → sn-Glycero-3-phosphoethanolamine + acyl phosphatidylglycerol (n-C14:0) | cytosol | - | EcolC_4183 | -
Lysophospholipase L2 (acyltransferase, 2-acyl-glycerophosphoglycerol, n-C14:0) | 2-Acyl-sn-glycero-3-phosphoglycerol (n-C14:0) + Phosphatidylglycerol (ditetradecanoyl, n-C14:0) → acyl phosphatidylglycerol (n-C14:0) + Glycerophosphoglycerol | cytosol | - | EcolC_4183 | -
Glycerophosphodiester phosphodiesterase (Glycerophosphoglycerol) | Glycerophosphoglycerol + H2O → H+ + Glycerol + Glycerol 3-phosphate | cytosol | 3.1.4.46 | EcolC_0267 | -
Acyl-phosphate:glycerol-3-phosphate acyltransferase (C14:1) | Glycerol 3-phosphate + Tetradecanoyl-phosphate (n-C14:1) → Phosphate + H+ + 1-tetradec-7-enoyl-sn-glycerol 3-phosphate | cytosol | - | EcolC_0640 | -
1-tetradec-7-enoyl-sn-glycerol 3-phosphate O-acyltransferase (n-C14:1) | cis-tetradec-7-enoyl-[acyl-carrier protein] (n-C14:1) + 1-tetradec-7-enoyl-sn-glycerol 3-phosphate → acyl carrier protein + 1,2-ditetradec-7-enoyl-sn-glycerol 3-phosphate | cytosol | 2.3.1.51 | EcolC_0679 | -
CDP-diacylglycerol synthetase (n-C14:1) | 1,2-ditetradec-7-enoyl-sn-glycerol 3-phosphate + H+ + CTP → Diphosphate + CDP-1,2-ditetradec-7-enoylglycerol | cytosol | 2.7.7.41 | EcolC_3485 | -
CDP-Diacylglycerol pyrophostatase (n-C14:1) | CDP-1,2-ditetradec-7-enoylglycerol + H2O → 2 H+ + 1,2-ditetradec-7-enoyl-sn-glycerol 3-phosphate + CMP | cytosol | 3.6.1.26 | EcolC_4100 | -
Phosphatidate phosphatase (n-C14:1) | H2O + 1,2-ditetradec-7-enoyl-sn-glycerol 3-phosphate → Phosphate + 1,2-Diacyl-sn-glycerol (ditetradec-7-enoyl, n-C14:1) | cytosol | - | EcolC_2348 | -
Diacylglycerol kinase (n-C14:1) | 1,2-Diacyl-sn-glycerol (ditetradec-7-enoyl, n-C14:1) + ATP → ADP + H+ + 1,2-ditetradec-7-enoyl-sn-glycerol 3-phosphate | cytosol | - | EcolC_3986 | -
Phosphatidylglycerol synthase (n-C14:1) | Glycerol 3-phosphate + CDP-1,2-ditetradec-7-enoylglycerol → H+ + Phosphatidylglycerophosphate (ditetradec-7-enoyl, n-C14:1) + CMP | cytosol | - | EcolC_1727 | -
Phosphatidylglycerol phosphate phosphatase (n-C14:1) | Phosphatidylglycerophosphate (ditetradec-7-enoyl, n-C14:1) + H2O → Phosphate + Phosphatidylglycerol (ditetradec-7-enoyl, n-C14:1) | cytosol | - | EcolC_2348 or EcolC_3215 | -
Lysophospholipase L2 (acyltransferase, 2-acyl-glycerophosphoethanolamine, n-C14:1) | 2-Acyl-sn-glycero-3-phosphoethanolamine (n-C14:1) + Phosphatidylglycerol (ditetradec-7-enoyl, n-C14:1) → sn-Glycero-3-phosphoethanolamine + acyl phosphatidylglycerol (n-C14:1) | cytosol | - | EcolC_4183 | -
Lysophospholipase L2 (acyltransferase, 2-acyl-glycerophosphoglycerol, n-C14:1) | Phosphatidylglycerol (ditetradec-7-enoyl, n-C14:1) + 2-Acyl-sn-glycero-3-phosphoglycerol (n-C14:1) → Glycerophosphoglycerol + acyl phosphatidylglycerol (n-C14:1) | cytosol | - | EcolC_4183 | -
Phosphatidylserine syntase (n-C14:1) | L-Serine + CDP-1,2-ditetradec-7-enoylglycerol → H+ + phosphatidylserine (ditetradec-7-enoyl, n-C14:1) + CMP | cytosol | - | EcolC_1092 | -
Phosphatidylserine decarboxylase (n-C14:1) | H+ + phosphatidylserine (ditetradec-7-enoyl, n-C14:1) → CO2 + phosphatidylethanolamine (ditetradec-7-enoyl, n-C14:1) | cytosol | - | EcolC_3850 | -
Acyl-phosphate:glycerol-3-phosphate acyltransferase (C16:0) | Glycerol 3-phosphate + Hexadecanoyl-phosphate (n-C16:0) → H+ + Phosphate + 1-hexadecanoyl-sn-glycerol 3-phosphate | cytosol | - | EcolC_0640 | -
1-hexadecanoyl-sn-glycerol 3-phosphate O-acyltransferase (n-C16:0) | Palmitoyl-ACP (n-C16:0ACP) + 1-hexadecanoyl-sn-glycerol 3-phosphate → acyl carrier protein + 1,2-dihexadecanoyl-sn-glycerol 3-phosphate | cytosol | 2.3.1.51 | EcolC_0679 | -
CDP-diacylglycerol synthetase (n-C16:0) | H+ + 1,2-dihexadecanoyl-sn-glycerol 3-phosphate + CTP → Diphosphate + CDP-1,2-dihexadecanoylglycerol | cytosol | 2.7.7.41 | EcolC_3485 | -
CDP-Diacylglycerol pyrophostatase (n-C16:0) | H2O + CDP-1,2-dihexadecanoylglycerol → 2 H+ + CMP + 1,2-dihexadecanoyl-sn-glycerol 3-phosphate | cytosol | 3.6.1.26 | EcolC_4100 | -
Phosphatidate phosphatase (n-C16:0) | H2O + 1,2-dihexadecanoyl-sn-glycerol 3-phosphate → Phosphate + 1,2-Diacyl-sn-glycerol (dihexadecanoyl, n-C16:0) | cytosol | 3.1.3.4 | EcolC_2348 | -
Diacylglycerol kinase (n-C16:0) | ATP + 1,2-Diacyl-sn-glycerol (dihexadecanoyl, n-C16:0) → H+ + 1,2-dihexadecanoyl-sn-glycerol 3-phosphate + ADP | cytosol | 2.7.1.107 | EcolC_3986 | -
Phosphatidylglycerol synthase (n-C16:0) | Glycerol 3-phosphate + CDP-1,2-dihexadecanoylglycerol → H+ + CMP + Phosphatidylglycerophosphate (dihexadecanoyl, n-C16:0) | cytosol | 2.7.8.5 | EcolC_1727 | -
Phosphatidylglycerol phosphate phosphatase (n-C16:0) | H2O + Phosphatidylglycerophosphate (dihexadecanoyl, n-C16:0) → Phosphate + Phosphatidylglycerol (dihexadecanoyl, n-C16:0) | cytosol | 3.1.3.27 | EcolC_3215 or EcolC_2348 | -
Lysophospholipase L2 (acyltransferase, 2-acyl-glycerophosphoethanolamine, n-C16:0) | 2-Acyl-sn-glycero-3-phosphoethanolamine (n-C16:0) + Phosphatidylglycerol (dihexadecanoyl, n-C16:0) → sn-Glycero-3-phosphoethanolamine + acyl phosphatidylglycerol (n-C16:0) | cytosol | - | EcolC_4183 | -
Lysophospholipase L2 (acyltransferase, 2-acyl-glycerophosphoglycerol, n-C16:0) | Phosphatidylglycerol (dihexadecanoyl, n-C16:0) + 2-Acyl-sn-glycero-3-phosphoglycerol (n-C16:0) → Glycerophosphoglycerol + acyl phosphatidylglycerol (n-C16:0) | cytosol | - | EcolC_4183 | -
Phosphatidylserine syntase (n-C16:0) | L-Serine + CDP-1,2-dihexadecanoylglycerol → H+ + CMP + phosphatidylserine (dihexadecanoyl, n-C16:0) | cytosol | 2.7.8.8 | EcolC_1092 | -
Phosphatidylserine decarboxylase (n-C16:0) | H+ + phosphatidylserine (dihexadecanoyl, n-C16:0) → CO2 + phosphatidylethanolamine (dihexadecanoyl, n-C16:0) | cytosol | 4.1.1.65 | EcolC_3850 | -
Acyl-phosphate:glycerol-3-phosphate acyltransferase (C16:1) | Glycerol 3-phosphate + Hexadecanoyl-phosphate (n-C16:1) → H+ + 1-hexadec-9-enoyl-sn-glycerol 3-phosphate + Phosphate | cytosol | - | EcolC_0640 | -
1-hexadec-7-enoyl-sn-glycerol 3-phosphate O-acyltransferase (n-C16:1) | cis-hexadec-9-enoyl-[acyl-carrier protein] (n-C16:1) + 1-hexadec-9-enoyl-sn-glycerol 3-phosphate → acyl carrier protein + 1,2-dihexadec-9-enoyl-sn-glycerol 3-phosphate | cytosol | 2.3.1.51 | EcolC_0679 | -
CDP-diacylglycerol synthetase (n-C16:1) | H+ + 1,2-dihexadec-9-enoyl-sn-glycerol 3-phosphate + CTP → Diphosphate + CDP-1,2-dihexadec-9-enoylglycerol | cytosol | 2.7.7.41 | EcolC_3485 | -
CDP-Diacylglycerol pyrophostatase (n-C16:1) | H2O + CDP-1,2-dihexadec-9-enoylglycerol → 2 H+ + 1,2-dihexadec-9-enoyl-sn-glycerol 3-phosphate + CMP | cytosol | 3.6.1.26 | EcolC_4100 | -
Phosphatidate phosphatase (n-C16:1) | H2O + 1,2-dihexadec-9-enoyl-sn-glycerol 3-phosphate → Phosphate + 1,2-Diacyl-sn-glycerol (dihexadec-9-enoyl, n-C16:1) | cytosol | - | EcolC_2348 | -
Diacylglycerol kinase (n-C16:1) | ATP + 1,2-Diacyl-sn-glycerol (dihexadec-9-enoyl, n-C16:1) → ADP + H+ + 1,2-dihexadec-9-enoyl-sn-glycerol 3-phosphate | cytosol | - | EcolC_3986 | -
Phosphatidylglycerol synthase (n-C16:1) | Glycerol 3-phosphate + CDP-1,2-dihexadec-9-enoylglycerol → H+ + Phosphatidylglycerophosphate (dihexadec-9-enoyl, n-C16:1) + CMP | cytosol | 2.7.8.5 | EcolC_1727 | -
Phosphatidylglycerol phosphate phosphatase (n-C16:1) | H2O + Phosphatidylglycerophosphate (dihexadec-9-enoyl, n-C16:1) → Phosphate + Phosphatidylglycerol (dihexadec-9-enoyl, n-C16:1) | cytosol | 3.1.3.27 | EcolC_2348 or EcolC_3215 | -
Cyclopropane fatty acid synthase (Phosphatidylglycerol, n-C16:0) | Phosphatidylglycerol (dihexadec-9-enoyl, n-C16:1) + 2 S-Adenosyl-L-methionine → 2 S-Adenosyl-L-homocysteine + cyclopropane phosphatidylglycerol (dihexadec-9,10-cyclo-anoyl, n-C16:0 cyclo) + 2 H+ | cytosol | 2.1.1.79 | EcolC_1968 | -
Lysophospholipase L2 (acyltransferase, 2-acyl-glycerophosphoethanolamine, n-C16:1) | Phosphatidylglycerol (dihexadec-9-enoyl, n-C16:1) + 2-Acyl-sn-glycero-3-phosphoethanolamine (n-C16:1) → sn-Glycero-3-phosphoethanolamine + acyl phosphatidylglycerol (n-C16:1) | cytosol | - | EcolC_4183 | -
Lysophospholipase L2 (acyltransferase, 2-acyl-glycerophosphoglycerol, n-C16:1) | 2-Acyl-sn-glycero-3-phosphoglycerol (n-C16:1) + Phosphatidylglycerol (dihexadec-9-enoyl, n-C16:1) → acyl phosphatidylglycerol (n-C16:1) + Glycerophosphoglycerol | cytosol | - | EcolC_4183 | -
Phosphatidylserine syntase (n-C16:1) | L-Serine + CDP-1,2-dihexadec-9-enoylglycerol → H+ + phosphatidylserine (dihexadec-9-enoyl, n-C16:1) + CMP | cytosol | 2.7.8.8 | EcolC_1092 | -
Phosphatidylserine decarboxylase (n-C16:1) | H+ + phosphatidylserine (dihexadec-9-enoyl, n-C16:1) → phosphatidylethanolamine (dihexadec-9enoyl, n-C16:1) + CO2 | cytosol | 4.1.1.65 | EcolC_3850 | -
Cyclopropane fatty acid synthase (Phosphatidylethanolamine, n-C16:0) | 2 S-Adenosyl-L-methionine + phosphatidylethanolamine (dihexadec-9enoyl, n-C16:1) → 2 H+ + 2 S-Adenosyl-L-homocysteine + cyclopropane phosphatidylethanolamine (dihexadec-9,10-cyclo-anoyl, n-C16:0 cyclo) | cytosol | 2.1.1.79 | EcolC_1968 | -
Acyl-phosphate:glycerol-3-phosphate acyltransferase (C18:0) | Octadecanoyl-phosphate (n-C18:0) + Glycerol 3-phosphate → H+ + Phosphate + 1-octadecanoyl-sn-glycerol 3-phosphate | cytosol | - | EcolC_0640 | -
1-octadecanoyl-sn-glycerol 3-phosphate O-acyltransferase (n-C18:0) | Octadecanoyl-ACP (n-C18:0ACP) + 1-octadecanoyl-sn-glycerol 3-phosphate → acyl carrier protein + 1,2-dioctadecanoyl-sn-glycerol 3-phosphate | cytosol | 2.3.1.51 | EcolC_0679 | -
CDP-diacylglycerol synthetase (n-C18:0) | H+ + CTP + 1,2-dioctadecanoyl-sn-glycerol 3-phosphate → CDP-1,2-dioctadecanoylglycerol + Diphosphate | cytosol | 2.7.7.41 | EcolC_3485 | -
CDP-Diacylglycerol pyrophostatase (n-C18:0) | CDP-1,2-dioctadecanoylglycerol + H2O → 2 H+ + 1,2-dioctadecanoyl-sn-glycerol 3-phosphate + CMP | cytosol | 3.6.1.26 | EcolC_4100 | -
Phosphatidate phosphatase (n-C18:0) | 1,2-dioctadecanoyl-sn-glycerol 3-phosphate + H2O → Phosphate + 1,2-Diacyl-sn-glycerol (dioctadecanoyl, n-C18:0) | cytosol | - | EcolC_2348 | -
Diacylglycerol kinase (n-C18:0) | ATP + 1,2-Diacyl-sn-glycerol (dioctadecanoyl, n-C18:0) → ADP + H+ + 1,2-dioctadecanoyl-sn-glycerol 3-phosphate | cytosol | - | EcolC_3986 | -
Phosphatidylglycerol synthase (n-C18:0) | Glycerol 3-phosphate + CDP-1,2-dioctadecanoylglycerol → H+ + Phosphatidylglycerophosphate (dioctadecanoyl, n-C18:0) + CMP | cytosol | 2.7.8.5 | EcolC_1727 | -
Phosphatidylglycerol phosphate phosphatase (n-C18:0) | Phosphatidylglycerophosphate (dioctadecanoyl, n-C18:0) + H2O → Phosphate + Phosphatidylglycerol (dioctadecanoyl, n-C18:0) | cytosol | 3.1.3.27 | EcolC_3215 or EcolC_2348 | -
Lysophospholipase L2 (acyltransferase, 2-acyl-glycerophosphoethanolamine, n-C18:0) | Phosphatidylglycerol (dioctadecanoyl, n-C18:0) + 2-Acyl-sn-glycero-3-phosphoethanolamine (n-C18:0) → sn-Glycero-3-phosphoethanolamine + acyl phosphatidylglycerol (n-C18:0) | cytosol | - | EcolC_4183 | -
Lysophospholipase L2 (acyltransferase, 2-acyl-glycerophosphoglycerol, n-C18:0) | 2-Acyl-sn-glycero-3-phosphoglycerol (n-C18:0) + Phosphatidylglycerol (dioctadecanoyl, n-C18:0) → acyl phosphatidylglycerol (n-C18:0) + Glycerophosphoglycerol | cytosol | - | EcolC_4183 | -
Phosphatidylserine syntase (n-C18:0) | CDP-1,2-dioctadecanoylglycerol + L-Serine → H+ + phosphatidylserine (dioctadecanoyl, n-C18:0) + CMP | cytosol | 2.7.8.8 | EcolC_1092 | -
Phosphatidylserine decarboxylase (n-C18:0) | phosphatidylserine (dioctadecanoyl, n-C18:0) + H+ → CO2 + phosphatidylethanolamine (dioctadecanoyl, n-C18:0) | cytosol | 4.1.1.65 | EcolC_3850 | -
Acyl-phosphate:glycerol-3-phosphate acyltransferase (C18:1) | Glycerol 3-phosphate + Octadecanoyl-phosphate (n-C18:1) → H+ + Phosphate + 1-octadec-11-enoyl-sn-glycerol 3-phosphate | cytosol | - | EcolC_0640 | -
1-octadec-7-enoyl-sn-glycerol 3-phosphate O-acyltransferase (n-C18:1) | 1-octadec-11-enoyl-sn-glycerol 3-phosphate + cis-octadec-11-enoyl-[acyl-carrier protein] (n-C18:1) → 1,2-dioctadec-11-enoyl-sn-glycerol 3-phosphate + acyl carrier protein | cytosol | 2.3.1.51 | EcolC_0679 | -
CDP-diacylglycerol synthetase (n-C18:1) | H+ + 1,2-dioctadec-11-enoyl-sn-glycerol 3-phosphate + CTP → CDP-1,2-dioctadec-11-enoylglycerol + Diphosphate | cytosol | 2.7.7.41 | EcolC_3485 | -
CDP-Diacylglycerol pyrophostatase (n-C18:1) | CDP-1,2-dioctadec-11-enoylglycerol + H2O → 2 H+ + 1,2-dioctadec-11-enoyl-sn-glycerol 3-phosphate + CMP | cytosol | 3.6.1.26 | EcolC_4100 | -
Phosphatidate phosphatase (n-C18:1) | 1,2-dioctadec-11-enoyl-sn-glycerol 3-phosphate + H2O → Phosphate + 1,2-Diacyl-sn-glycerol (dioctadec-11-enoyl, n-C18:1) | cytosol | - | EcolC_2348 | -
Diacylglycerol kinase (n-C18:1) | 1,2-Diacyl-sn-glycerol (dioctadec-11-enoyl, n-C18:1) + ATP → ADP + H+ + 1,2-dioctadec-11-enoyl-sn-glycerol 3-phosphate | cytosol | - | EcolC_3986 | -
Phosphatidylglycerol synthase (n-C18:1) | CDP-1,2-dioctadec-11-enoylglycerol + Glycerol 3-phosphate → H+ + Phosphatidylglycerophosphate (dioctadec-11-enoyl, n-C18:1) + CMP | cytosol | 2.7.8.5 | EcolC_1727 | -
Phosphatidylglycerol phosphate phosphatase (n-C18:1) | H2O + Phosphatidylglycerophosphate (dioctadec-11-enoyl, n-C18:1) → Phosphate + Phosphatidylglycerol (dioctadec-11-enoyl, n-C18:1) | cytosol | 3.1.3.27 | EcolC_2348 or EcolC_3215 | -
Cyclopropane fatty acid synthase (Phosphatidylglycerol, n-C18:0) | 2 S-Adenosyl-L-methionine + Phosphatidylglycerol (dioctadec-11-enoyl, n-C18:1) → 2 H+ + 2 S-Adenosyl-L-homocysteine + cyclopropane phosphatidylglycerol (dioctadec-11,12-cyclo-anoyl, n-C18:0 cyclo) | cytosol | 2.1.1.79 | EcolC_1968 | -
Lysophospholipase L2 (acyltransferase, 2-acyl-glycerophosphoethanolamine, n-C18:1) | 2-Acyl-sn-glycero-3-phosphoethanolamine (n-C18:1) + Phosphatidylglycerol (dioctadec-11-enoyl, n-C18:1) → sn-Glycero-3-phosphoethanolamine + acyl phosphatidylglycerol (n-C18:1) | cytosol | - | EcolC_4183 | -
Lysophospholipase L2 (acyltransferase, 2-acyl-glycerophosphoglycerol, n-C18:1) | 2-Acyl-sn-glycero-3-phosphoglycerol (n-C18:1) + Phosphatidylglycerol (dioctadec-11-enoyl, n-C18:1) → acyl phosphatidylglycerol (n-C18:1) + Glycerophosphoglycerol | cytosol | - | EcolC_4183 | -
Phosphatidylserine syntase (n-C18:1) | CDP-1,2-dioctadec-11-enoylglycerol + L-Serine → H+ + phosphatidylserine (dioctadec-11-enoyl, n-C18:1) + CMP | cytosol | 2.7.8.8 | EcolC_1092 | -
Phosphatidylserine decarboxylase (n-C18:1) | H+ + phosphatidylserine (dioctadec-11-enoyl, n-C18:1) → phosphatidylethanolamine (dioctadec-11-enoyl, n-C18:1) + CO2 | cytosol | 4.1.1.65 | EcolC_3850 | -
Cyclopropane fatty acid synthase (Phosphatidylethanolamine, n-C18:0) | 2 S-Adenosyl-L-methionine + phosphatidylethanolamine (dioctadec-11-enoyl, n-C18:1) → 2 H+ + cyclopropane phosphatidylethanolamine (dioctadec-11,12-cyclo-anoyl, n-C18:0 cyclo) + 2 S-Adenosyl-L-homocysteine | cytosol | 2.1.1.79 | EcolC_1968 | -
Glycerol-3-phosphate acyltransferase (C12:0) | Dodecanoyl-ACP (n-C12:0ACP) + Glycerol 3-phosphate → 1-dodecanoyl-sn-glycerol 3-phosphate + acyl carrier protein | cytosol | 2.3.1.15 | EcolC_2507 and EcolC_3987 | -
Glycerol-3-phosphate acyltransferase (C14:0) | Myristoyl-ACP (n-C14:0ACP) + Glycerol 3-phosphate → 1-tetradecanoyl-sn-glycerol 3-phosphate + acyl carrier protein | cytosol | 2.3.1.15 | EcolC_2507 and EcolC_3987 | -
Glycerol-3-phosphate acyltransferase (C14:1) | cis-tetradec-7-enoyl-[acyl-carrier protein] (n-C14:1) + Glycerol 3-phosphate → 1-tetradec-7-enoyl-sn-glycerol 3-phosphate + acyl carrier protein | cytosol | 2.3.1.15 | EcolC_2507 and EcolC_3987 | -
Glycerol-3-phosphate acyltransferase (C16:0) | Palmitoyl-ACP (n-C16:0ACP) + Glycerol 3-phosphate → 1-hexadecanoyl-sn-glycerol 3-phosphate + acyl carrier protein | cytosol | 2.3.1.15 | EcolC_2507 and EcolC_3987 | -
Glycerol-3-phosphate acyltransferase (C16:1) | cis-hexadec-9-enoyl-[acyl-carrier protein] (n-C16:1) + Glycerol 3-phosphate → 1-hexadec-9-enoyl-sn-glycerol 3-phosphate + acyl carrier protein | cytosol | 2.3.1.15 | EcolC_2507 and EcolC_3987 | -
Glycerol-3-phosphate acyltransferase (C18:0) | Octadecanoyl-ACP (n-C18:0ACP) + Glycerol 3-phosphate → acyl carrier protein + 1-octadecanoyl-sn-glycerol 3-phosphate | cytosol | 2.3.1.15 | EcolC_2507 and EcolC_3987 | -
Glycerol-3-phosphate acyltransferase (C18:1) | Glycerol 3-phosphate + cis-octadec-11-enoyl-[acyl-carrier protein] (n-C18:1) → 1-octadec-11-enoyl-sn-glycerol 3-phosphate + acyl carrier protein | cytosol | 2.3.1.15 | EcolC_2507 and EcolC_3987 | -
Phosphatidylserine syntase (n-C14:0) | L-Serine + CDP-1,2-ditetradecanoylglycerol → H+ + phosphatidylserine (ditetradecanoyl, n-C14:0) + CMP | cytosol | - | EcolC_1092 | -
Phosphatidylserine decarboxylase (n-C14:0) | H+ + phosphatidylserine (ditetradecanoyl, n-C14:0) → phosphatidylethanolamine (ditetradecanoyl, n-C14:0) + CO2 | cytosol | - | EcolC_3850 | -
Lysophospholipase L2 (acyltransferase, 2-acyl-glycerophosphoglycerol, n-C12:0) | Phosphatidylglycerol (didodecanoyl, n-C12:0) + 2-Acyl-sn-glycero-3-phosphoglycerol (n-C12:0) → acyl phosphatidylglycerol (n-C12:0) + Glycerophosphoglycerol | cytosol | - | EcolC_4183 | -
Phosphatidylserine syntase (n-C12:0) | L-Serine + CDP-1,2-didodecanoylglycerol → phosphatidylserine (didodecanoyl, n-C12:0) + H+ + CMP | cytosol | 2.7.8.8 | EcolC_1092 | -
Phosphatidylserine decarboxylase (n-C12:0) | H+ + phosphatidylserine (didodecanoyl, n-C12:0) → phosphatidylethanolamine (didodecanoyl, n-C12:0) + CO2 | cytosol | 4.1.1.65 | EcolC_3850 | -
Acylphosphatase (C12:0) | H2O + Dodecanoly-phosphate (n-C12:0) → 2 H+ + Dodecanoate (n-C12:0) + Phosphate | cytosol | - | EcolC_2628 | -
2-acyl-glycerophospho-ethanolamine acyltransferase (n-C12:0) | Dodecanoate (n-C12:0) + ATP + 2-Acyl-sn-glycero-3-phosphoethanolamine (n-C12:0) → phosphatidylethanolamine (didodecanoyl, n-C12:0) + Diphosphate + AMP | cytosol | - | EcolC_0879 | -
2-acyl-glycerophospho-glycerol acyltransferase (n-C12:0) | 2-Acyl-sn-glycero-3-phosphoglycerol (n-C12:0) + ATP + Dodecanoate (n-C12:0) → Diphosphate + AMP + Phosphatidylglycerol (didodecanoyl, n-C12:0) | cytosol | - | EcolC_0879 | -
Acyl-(acyl carrier protein):phosphate acyltransferase (C14:0) | H+ + Phosphate + Myristoyl-ACP (n-C14:0ACP) → acyl carrier protein + Tetradecanoyl-phosphate (n-C14:0) | cytosol | - | EcolC_2507 and EcolC_2511 | -
Acylphosphatase (C14:0) | H2O + Tetradecanoyl-phosphate (n-C14:0) → tetradecanoate (n-C14:0) + 2 H+ + Phosphate | cytosol | - | EcolC_2628 | -
2-acyl-glycerophospho-ethanolamine acyltransferase (n-C14:0) | tetradecanoate (n-C14:0) + ATP + 2-Acyl-sn-glycero-3-phosphoethanolamine (n-C14:0) → Diphosphate + AMP + phosphatidylethanolamine (ditetradecanoyl, n-C14:0) | cytosol | - | EcolC_0879 | -
2-acyl-glycerophospho-glycerol acyltransferase (n-C14:0) | tetradecanoate (n-C14:0) + ATP + 2-Acyl-sn-glycero-3-phosphoglycerol (n-C14:0) → Diphosphate + AMP + Phosphatidylglycerol (ditetradecanoyl, n-C14:0) | cytosol | - | EcolC_0879 | -
Acyl-(acyl carrier protein):phosphate acyltransferase (C14:1) | H+ + Phosphate + cis-tetradec-7-enoyl-[acyl-carrier protein] (n-C14:1) → acyl carrier protein + Tetradecanoyl-phosphate (n-C14:1) | cytosol | - | EcolC_2507 and EcolC_2511 | -
Acylphosphatase (C14:1) | H2O + Tetradecanoyl-phosphate (n-C14:1) → Phosphate + 2 H+ + tetradecenoate (n-C14:1) | cytosol | - | EcolC_2628 | -
2-acyl-glycerophospho-ethanolamine acyltransferase (n-C14:1) | 2-Acyl-sn-glycero-3-phosphoethanolamine (n-C14:1) + ATP + tetradecenoate (n-C14:1) → Diphosphate + phosphatidylethanolamine (ditetradec-7-enoyl, n-C14:1) + AMP | cytosol | - | EcolC_0879 | -
2-acyl-glycerophospho-glycerol acyltransferase (n-C14:1) | ATP + tetradecenoate (n-C14:1) + 2-Acyl-sn-glycero-3-phosphoglycerol (n-C14:1) → Diphosphate + AMP + Phosphatidylglycerol (ditetradec-7-enoyl, n-C14:1) | cytosol | - | EcolC_0879 | -
Acyl-(acyl carrier protein):phosphate acyltransferase (C16:0) | Phosphate + H+ + Palmitoyl-ACP (n-C16:0ACP) → acyl carrier protein + Hexadecanoyl-phosphate (n-C16:0) | cytosol | - | EcolC_2507 and EcolC_2511 | -
Acylphosphatase (C16:0) | H2O + Hexadecanoyl-phosphate (n-C16:0) → Phosphate + Hexadecanoate (n-C16:0) + 2 H+ | cytosol | - | EcolC_2628 | -
2-acyl-glycerophospho-ethanolamine acyltransferase (n-C16:0) | Hexadecanoate (n-C16:0) + 2-Acyl-sn-glycero-3-phosphoethanolamine (n-C16:0) + ATP → Diphosphate + phosphatidylethanolamine (dihexadecanoyl, n-C16:0) + AMP | cytosol | 2.3.1.40 | EcolC_0879 | -
2-acyl-glycerophospho-glycerol acyltransferase (n-C16:0) | 2-Acyl-sn-glycero-3-phosphoglycerol (n-C16:0) + ATP + Hexadecanoate (n-C16:0) → Diphosphate + Phosphatidylglycerol (dihexadecanoyl, n-C16:0) + AMP | cytosol | - | EcolC_0879 | -
Acyl-(acyl carrier protein):phosphate acyltransferase (C16:1) | H+ + Phosphate + cis-hexadec-9-enoyl-[acyl-carrier protein] (n-C16:1) → Hexadecanoyl-phosphate (n-C16:1) + acyl carrier protein | cytosol | - | EcolC_2507 and EcolC_2511 | -
Acylphosphatase (C16:1) | H2O + Hexadecanoyl-phosphate (n-C16:1) → 2 H+ + Phosphate + Hexadecenoate (n-C16:1) | cytosol | - | EcolC_2628 | -
2-acyl-glycerophospho-ethanolamine acyltransferase (n-C16:1) | ATP + Hexadecenoate (n-C16:1) + 2-Acyl-sn-glycero-3-phosphoethanolamine (n-C16:1) → Diphosphate + phosphatidylethanolamine (dihexadec-9enoyl, n-C16:1) + AMP | cytosol | - | EcolC_0879 | -
2-acyl-glycerophospho-glycerol acyltransferase (n-C16:1) | 2-Acyl-sn-glycero-3-phosphoglycerol (n-C16:1) + Hexadecenoate (n-C16:1) + ATP → Diphosphate + Phosphatidylglycerol (dihexadec-9-enoyl, n-C16:1) + AMP | cytosol | - | EcolC_0879 | -
Acyl-(acyl carrier protein):phosphate acyltransferase (C18:0) | H+ + Phosphate + Octadecanoyl-ACP (n-C18:0ACP) → acyl carrier protein + Octadecanoyl-phosphate (n-C18:0) | cytosol | - | EcolC_2507 and EcolC_2511 | -
Acylphosphatase (C18:0) | Octadecanoyl-phosphate (n-C18:0) + H2O → Phosphate + 2 H+ + octadecanoate (n-C18:0) | cytosol | - | EcolC_2628 | -
2-acyl-glycerophospho-ethanolamine acyltransferase (n-C18:0) | 2-Acyl-sn-glycero-3-phosphoethanolamine (n-C18:0) + ATP + octadecanoate (n-C18:0) → Diphosphate + AMP + phosphatidylethanolamine (dioctadecanoyl, n-C18:0) | cytosol | 2.3.1.40 | EcolC_0879 | -
2-acyl-glycerophospho-glycerol acyltransferase (n-C18:0) | ATP + octadecanoate (n-C18:0) + 2-Acyl-sn-glycero-3-phosphoglycerol (n-C18:0) → Diphosphate + AMP + Phosphatidylglycerol (dioctadecanoyl, n-C18:0) | cytosol | - | EcolC_0879 | -
Acyl-(acyl carrier protein):phosphate acyltransferase (C18:1) | Phosphate + H+ + cis-octadec-11-enoyl-[acyl-carrier protein] (n-C18:1) → Octadecanoyl-phosphate (n-C18:1) + acyl carrier protein | cytosol | - | EcolC_2507 and EcolC_2511 | -
Acylphosphatase (C18:1) | H2O + Octadecanoyl-phosphate (n-C18:1) → 2 H+ + Phosphate + octadecenoate (n-C18:1) | cytosol | - | EcolC_2628 | -
2-acyl-glycerophospho-ethanolamine acyltransferase (n-C18:1) | octadecenoate (n-C18:1) + ATP + 2-Acyl-sn-glycero-3-phosphoethanolamine (n-C18:1) → Diphosphate + AMP + phosphatidylethanolamine (dioctadec-11-enoyl, n-C18:1) | cytosol | - | EcolC_0879 | -